Cardiolipin Biosynthesis CL(a-13:0/i-20:0/i-19:0/i-21:0) (SMP0048081, PW048987)

Organism: Homo sapiens
Category: Disease

Summary
Cardiolipin (CL) is an important component of the inner mitochondrial membrane where it constitutes about 20% of the total lipid composition. It is essential for the optimal function of numerous enzymes that are involved in mitochondrial energy metabolism. (Wikipedia) Cardiolipin biosynthesis occurs mainly in the mitochondria, but there also exists an alternative synthesis route for CDP-diacylglycerol that takes place in the endoplasmic reticulum. This second route may supplement this pathway. All membrane-localized enzymes are coloured dark green in the image. First, dihydroxyacetone phosphate (or glycerone phosphate) from glycolysis is used by the cytosolic enzyme glycerol-3-phosphate dehydrogenase [NAD(+)] to synthesize sn-glycerol 3-phosphate. Second, the mitochondrial outer membrane enzyme glycerol-3-phosphate acyltransferase esterifies an acyl-group to the sn-1 position of sn-glycerol 3-phosphate to form 1-acyl-sn-glycerol 3-phosphate (lysophosphatidic acid or LPA). Third, the enzyme 1-acyl-sn-glycerol-3-phosphate acyltransferase converts LPA into phosphatidic acid (PA or 1,2-diacyl-sn-glycerol 3-phosphate) by esterifying an acyl-group to the sn-2 position of the glycerol backbone. PA is then transferred to the inner mitochondrial membrane to continue cardiolipin synthesis. Fourth, magnesium-dependent phosphatidate cytidylyltransferase catalyzes the conversion of PA into CDP-diacylglycerol. Fifth, CDP-diacylglycerol--glycerol-3-phosphate 3-phosphatidyltransferase synthesizes phosphatidylglycerophosphate (PGP). Sixth, phosphatidylglycerophosphatase and protein-tyrosine phosphatase dephosphorylates PGP to form phosphatidylglycerol (PG). Last, cardiolipin synthase catalyzes the synthesis of cardiolipin by transferring a phosphatidyl group from a second CDP-diacylglycerol to PG. It requires a divalent metal cation cofactor. Newly synthesized cardiolipins undergo remodeling, a process carried out by the enzyme tafazzin. A mutated tafazzin gene disrupts this post-synthetic remodeling and causes Barth syndrome (BTHS), an X-linked human disease (PMID: 16973164). BTHS patients seem to lack acyl specificity and consequently, many potential cardiolipin species can exist (PMID: 16226238).

Reactions
1. NADH + Dihydroxyacetone phosphate + Hydrogen Ion => NAD + Glycerol 3-phosphate; catalysed by Glycerol-3-phosphate dehydrogenase [NAD(+)], cytoplasmic (GPD1)
2. Anteisotridecanoyl-CoA + Glycerol 3-phosphate => Coenzyme A + LPA(a-13:0/0:0); catalysed by Glycerol-3-phosphate acyltransferase 1, mitochondrial (GPAM)
3. LPA(a-13:0/0:0) + Isoeicosanoyl-CoA => Coenzyme A + PA(a-13:0/i-20:0); catalysed by 1-acyl-sn-glycerol-3-phosphate acyltransferase epsilon (AGPAT5)
4. Cytidine triphosphate + PA(a-13:0/i-20:0) => CDP-DG(a-13:0/i-20:0) + Pyrophosphate; catalysed by Phosphatidate cytidylyltransferase 2 (CDS2); EC 2.7.7.41
5. CDP-DG(a-13:0/i-20:0) + Glycerol 3-phosphate => Cytidine monophosphate + PGP(a-13:0/i-20:0); catalysed by CDP-diacylglycerol--glycerol-3-phosphate 3-phosphatidyltransferase, mitochondrial (PGS1); EC 2.7.8.5
6. Water + PGP(a-13:0/i-20:0) => PG(a-13:0/i-20:0) + Phosphate; catalysed by Phosphatidylglycerophosphatase and protein-tyrosine phosphatase 1 (PTPMT1)
7. PG(a-13:0/i-20:0) + CDP-DG(i-19:0/i-21:0) => Cytidine monophosphate + CL(a-13:0/i-20:0/i-19:0/i-21:0); catalysed by Cardiolipin synthase (CRLS1)

Linked pathways
Glycolysis via Dihydroxyacetone phosphate

Proteins
Phosphatidate cytidylyltransferase 2 (CDS2, O95674); Cardiolipin synthase (CRLS1, Q9UJA2); CDP-diacylglycerol--glycerol-3-phosphate 3-phosphatidyltransferase, mitochondrial (PGS1, Q32NB8); Glycerol-3-phosphate acyltransferase 1, mitochondrial (GPAM, Q9HCL2); Glycerol-3-phosphate dehydrogenase [NAD(+)], cytoplasmic (GPD1, P21695); Phosphatidylglycerophosphatase and protein-tyrosine phosphatase 1 (PTPMT1, Q8WUK0); 1-acyl-sn-glycerol-3-phosphate acyltransferase epsilon (AGPAT5, Q9NUQ2)

Metabolites
Anteisotridecanoyl-CoA; CDP-DG(a-13:0/i-20:0); CDP-DG(i-19:0/i-21:0); CL(a-13:0/i-20:0/i-19:0/i-21:0); Coenzyme A; Cytidine monophosphate; Cytidine triphosphate; Dihydroxyacetone phosphate; Glycerol 3-phosphate; Hydrogen Ion; Isoeicosanoyl-CoA; LPA(a-13:0/0:0); NAD; NADH; PA(a-13:0/i-20:0); PG(a-13:0/i-20:0); PGP(a-13:0/i-20:0); Phosphate; Pyrophosphate; Water

References
PMID 16678169, PMID 21173190, PMID 22409430, PMID 18238778, PMID 16460752, PMID 24549054, PMID 7772607, PMID 14702039, PMID 17974005